# Starch and sucrose metabolism - Salmonella bongori serovar 48:z41:--
KEGG pathway sbv00500
Organism: Salmonella bongori serovar 48:z41:-- (Prokaryotes > Bacteria > Enterobacteria > Salmonella)
Derived from the reference map by orthology, which does not show that the pathway is active here.
Class: Metabolism > Carbohydrate metabolism

[Trehalose biosynthesis, D-glucose-1P => trehalose (module M00565, complete in this genome)]
1. D-Glucose 1-phosphate => ADP-glucose. ATP + D-Glucose 1-phosphate <=> Diphosphate + ADP-glucose (R00948, EC 2.7.7.27). Catalysed by glucose-1-phosphate adenylyltransferase: glgC (N643_15550).
2. ADP-glucose => Amylose. ADP-glucose + Amylose <=> ADP + Amylose (R02421, EC 2.4.1.21). Catalysed by starch synthase: glgA (N643_15545).
3. Amylose <=> Starch (R02110, EC 2.4.1.18). Catalysed by 1,4-alpha-glucan branching enzyme: N643_15560.
4. Starch => Maltodextrin. Starch + n H2O <=> (n+1) Maltodextrin (R11261, EC 3.2.1.68). Catalysed by isoamylase: N643_06610.
5. Maltodextrin <=> 1-alpha-D-[(1->4)-alpha-D-Glucosyl](n-1)-alpha-D-glucopyranoside (R01824, EC 5.4.99.15). Catalysed by (1->4)-alpha-D-glucan 1-alpha-D-glucosylmutase: N643_06615.
6. 1-alpha-D-[(1->4)-alpha-D-Glucosyl](n-1)-alpha-D-glucopyranoside => alpha,alpha-Trehalose. 1-alpha-D-[(1->4)-alpha-D-Glucosyl](n-1)-alpha-D-glucopyranoside + H2O <=> alpha,alpha-Trehalose + Maltodextrin (R11256, EC 3.2.1.141). Catalysed by maltooligosyltrehalose trehalohydrolase: N643_06620.

[Glycogen degradation, glycogen => glucose-6P (module M00855, complete in this genome)]
1. Starch => D-Glucose 1-phosphate. Starch + Orthophosphate <=> Amylose + D-Glucose 1-phosphate (R02111, EC 2.4.1.1). Catalysed by glycogen phosphorylase: N643_15490, N643_15540; 4-alpha-glucanotransferase: malQ (N643_15485); glycogen debranching enzyme: N643_15555.
2. D-Glucose 1-phosphate <=> D-Glucose 6-phosphate (R08639, EC 5.4.2.2). Catalysed by phosphoglucomutase: N643_02965.

[Further reactions]
- D-Glucose 1-phosphate => UDP-glucose. UTP + D-Glucose 1-phosphate <=> Diphosphate + UDP-glucose (R00289, EC 2.7.7.9). Catalysed by UTP--glucose-1-phosphate uridylyltransferase: N643_07785, N643_09325.
- D-Glucose => D-Glucose 6-phosphate. ATP + D-Glucose <=> ADP + D-Glucose 6-phosphate (R00299, EC 2.7.1.2). Catalysed by glucokinase: glk (N643_10710).
- alpha,alpha-Trehalose => D-Glucose. alpha,alpha-Trehalose + H2O <=> 2 D-Glucose (R00010, EC 3.2.1.28). Catalysed by alpha,alpha-trehalase: treF (N643_15900), treA (N643_08025).
- beta-D-Glucose 1-phosphate <=> D-Glucose 6-phosphate (R11310, EC 5.4.2.6). Catalysed by beta-phosphoglucomutase: N643_07405.
- D-Glucose 6-phosphate <=> D-Fructose 6-phosphate (R00771, EC 5.3.1.9). Catalysed by glucose-6-phosphate isomerase: pgi (N643_18505).
- UDP-glucose + D-Glucose 6-phosphate => alpha,alpha'-Trehalose 6-phosphate. UDP-glucose + alpha-D-Glucose 6-phosphate <=> UDP + alpha,alpha'-Trehalose 6-phosphate (R02737, EC 2.4.1.15). Catalysed by trehalose 6-phosphate synthase: N643_08590.
- alpha,alpha'-Trehalose 6-phosphate => D-Glucose + D-Glucose 6-phosphate. H2O + alpha,alpha'-Trehalose 6-phosphate <=> D-Glucose + D-Glucose 6-phosphate (R00837, EC 3.2.1.93). Catalysed by trehalose-6-phosphate hydrolase: N643_19620.
- alpha,alpha'-Trehalose 6-phosphate => alpha,alpha-Trehalose. alpha,alpha'-Trehalose 6-phosphate + H2O <=> alpha,alpha-Trehalose + Orthophosphate (R02778, EC 3.1.3.12). Catalysed by trehalose 6-phosphate phosphatase: N643_08595.
- alpha,alpha-Trehalose => alpha,alpha'-Trehalose 6-phosphate. alpha,alpha-Trehalose + Protein N(pi)-phospho-L-histidine <=> alpha,alpha'-Trehalose 6-phosphate + Protein histidine (R02780, EC 2.7.1.201). Catalysed by sugar PTS system EIIA component: N643_10840; trehalose PTS system EIIBC or EIIBCA component: N643_19625.
- Cellobiose => D-Glucose. Cellobiose + H2O <=> 2 D-Glucose (R00306, EC 3.2.1.21). Catalysed by beta-glucosidase: N643_09635.
- Cellobiose => 6-Phospho-beta-D-glucosyl-(1,4)-D-glucose. Protein N(pi)-phospho-L-histidine + Cellobiose <=> Protein histidine + 6-Phospho-beta-D-glucosyl-(1,4)-D-glucose (R11172, EC 2.7.1.205). Catalysed by cellobiose PTS system EIIA component: N643_05570; cellobiose PTS system EIIB component: N643_05560; cellobiose PTS system EIIC component: N643_05565.
- 6-Phospho-beta-D-glucosyl-(1,4)-D-glucose => D-Glucose 6-phosphate + D-Glucose. 6-Phospho-beta-D-glucosyl-(1,4)-D-glucose + H2O <=> D-Glucose + D-Glucose 6-phosphate (R00839, EC 3.2.1.86). Catalysed by 6-phospho-beta-glucosidase: N643_05580; 6-phospho-beta-glucosidase: N643_16660, N643_12975.
- Cellodextrin => Cellobiose + D-Glucose. Cellodextrin + (n-2) H2O <=> (n-2) D-Glucose + Cellobiose (R02887, EC 3.2.1.21). Catalysed by beta-glucosidase: N643_09635.
- Starch <=> Dextrin + Maltose (R02112, EC 3.2.1.1). Catalysed by alpha-amylase: malS (N643_16185).
- Maltose => D-Glucose. Maltose + H2O <=> 2 D-Glucose (R00028, EC 3.2.1.20). Catalysed by alpha-glucosidase: N643_01695, N643_03675.
- Maltose => Maltose 6'-phosphate. Protein N(pi)-phospho-L-histidine + Maltose <=> Protein histidine + Maltose 6'-phosphate (R04111, EC 2.7.1.208). Catalysed by sugar PTS system EIIA component: N643_10840; maltose/glucose PTS system EIICB component: N643_06175, N643_16260.
- Maltose => D-Glucose + Amylose. Amylose + n D-Glucose <=> n Maltose (R05196, EC 2.4.1.25). Catalysed by 4-alpha-glucanotransferase: malQ.
- Maltodextrin => Maltose. Maltodextrin + H2O <=> Maltose (R11262, EC 3.2.1.1). Catalysed by alpha-amylase: malS.
- Sucrose => D-Glucose + D-Fructose. Sucrose + H2O <=> D-Fructose + D-Glucose (R00801, EC 3.2.1.20). Catalysed by alpha-glucosidase: N643_01695, N643_03675.
- D-Fructose => D-Fructose 6-phosphate. ATP + D-Fructose <=> ADP + D-Fructose 6-phosphate (R00760, EC 2.7.1.4). Catalysed by fructokinase: N643_01660.
- Sucrose => Sucrose 6-phosphate. Sucrose + Protein N(pi)-phospho-L-histidine <=> Sucrose 6-phosphate + Protein histidine (R00811, EC 2.7.1.211). Catalysed by sucrose PTS system EIIBCA or EIIBC component: N643_11400.
- UDP-glucose => Cellulose. UDP-glucose + Cellulose <=> UDP + Cellulose (R02889, EC 2.4.1.12). Catalysed by cellulose synthase (UDP-forming): bcsA (N643_15980).
- beta-D-Glucoside => D-Glucose. beta-D-Glucoside + H2O <=> D-Glucose + ROH (R03527, EC 3.2.1.21). Catalysed by beta-glucosidase: N643_09635.

[Modules complete in this genome]
- Trehalose biosynthesis, D-glucose-1P => trehalose (M00565)
- Glycogen degradation, glycogen => glucose-6P (M00855)
- Glycogen biosynthesis, glucose-1P => glycogen/starch (M00854)
